AGORA2 Escherichia coli p0305293 3: Transport, periplasmatic (part 6 of 6)
Organism: Escherichia coli p0305293 3
1143 reactions.

963. Sb_Y (Intermediate Of M4) diffusion extracellular to periplasm (SB_Ytex)
   Sb_Y (Intermediate Of M4) [extracellular space] ⇌ Sb_Y (Intermediate Of M4) [periplasm]

964. SCH 488128 diffusion extracellular to periplasm (SCH_488128tex)
   SCH 488128 [extracellular space] ⇌ SCH 488128 [periplasm]

965. Glucuronate transport in via proton symport SCH 488128, periplasmatic (SCH_488128t2pp)
   proton [periplasm] + SCH 488128 [periplasm] → proton [cytosol] + SCH 488128 [cytosol]

966. SCH 57871 Glucuronide diffusion extracellular to periplasm (SCH_57871_GLCtex)
   SCH 57871 Glucuronide [extracellular space] ⇌ SCH 57871 Glucuronide [periplasm]

967. Glucuronate transport in via proton symport SCH 57871 Glucuronide, periplasmatic (SCH_57871_GLCt2pp)
   proton [periplasm] + SCH 57871 Glucuronide [periplasm] → proton [cytosol] + SCH 57871 Glucuronide [cytosol]

968. beta-glucuronidase reaction product export SCH 57871, periplasmatic (SCH_57871tepp)
   SCH 57871 [cytosol] → SCH 57871 [periplasm]

969. SCH 57871 diffusion extracellular to periplasm (SCH_57871tex)
   SCH 57871 [extracellular space] ⇌ SCH 57871 [periplasm]

970. selenite diffusion extracellular to periplasm (SELNItex)
   selenite [extracellular space] ⇌ selenite [periplasm]

971. selenate diffusion extracellular to periplasm (SELtex)
   selenate [extracellular space] ⇌ selenate [periplasm]

972. D-serine diffusion extracellular to periplasm (SER_Dtex)
   D-serine [extracellular space] ⇌ D-serine [periplasm]

973. d_Serine transport via proton symport, periplasmatic (DSERt2rpp)
   proton [periplasm] + D-serine [periplasm] ⇌ proton [cytosol] + D-serine [cytosol]

974. L-serine diffusion extracellular to periplasm (SER_Ltex)
   L-serine [extracellular space] ⇌ L-serine [periplasm]

975. Major Facilitator (Mfs) Tcdb:2.A.18.8.1, periplasmatic (r2471pp)
   proton [periplasm] + L-serine [periplasm] → proton [cytosol] + L-serine [cytosol]

976. Major Facilitator (Mfs) Tcdb:2.A.1.44.1, periplasmatic (r2526pp)
   L-serine [periplasm] ⇌ L-serine [cytosol]

977. Nw 1689 Acyl Glucuronide diffusion extracellular to periplasm (SFND_1689_GLCtex)
   Nw 1689 Acyl Glucuronide [extracellular space] ⇌ Nw 1689 Acyl Glucuronide [periplasm]

978. Glucuronate transport in via proton symport Nw 1689 Acyl Glucuronide, periplasmatic (SFND_1689_GLCt2pp)
   proton [periplasm] + Nw 1689 Acyl Glucuronide [periplasm] → proton [cytosol] + Nw 1689 Acyl Glucuronide [cytosol]

979. beta-glucuronidase reaction product export Nw 1689 (N-Dealkylated Safinamide), periplasmatic (SFND_1689tepp)
   Nw 1689 (N-Dealkylated Safinamide) [cytosol] → Nw 1689 (N-Dealkylated Safinamide) [periplasm]

980. Nw 1689 (N-Dealkylated Safinamide) diffusion extracellular to periplasm (SFND_1689tex)
   Nw 1689 (N-Dealkylated Safinamide) [extracellular space] ⇌ Nw 1689 (N-Dealkylated Safinamide) [periplasm]

981. Sulfathiazole Glucuronide diffusion extracellular to periplasm (SFTZ_GLCtex)
   Sulfathiazole Glucuronide [extracellular space] ⇌ Sulfathiazole Glucuronide [periplasm]

982. Glucuronate transport in via proton symport Sulfathiazole Glucuronide, periplasmatic (SFTZ_GLCt2pp)
   proton [periplasm] + Sulfathiazole Glucuronide [periplasm] → proton [cytosol] + Sulfathiazole Glucuronide [cytosol]

983. beta-glucuronidase reaction product export Sulfathiazole, periplasmatic (SFTZtepp)
   Sulfathiazole [cytosol] → Sulfathiazole [periplasm]

984. Sulfathiazole diffusion extracellular to periplasm (SFTZtex)
   Sulfathiazole [extracellular space] ⇌ Sulfathiazole [periplasm]

985. Siroheme diffusion extracellular to periplasm (SHEMEtex)
   Siroheme [extracellular space] ⇌ Siroheme [periplasm]

986. Siroheme transport via ABC system, periplasmatic (SHEMEabcpp)
   ATP [cytosol] + Water [cytosol] + Siroheme [periplasm] → ADP [cytosol] + proton [cytosol] + hydrogenphosphate [cytosol] + Siroheme [cytosol]

987. simvastatin-acyl-glucuronide diffusion extracellular to periplasm (SIMVGLUCtex)
   simvastatin-acyl-glucuronide [extracellular space] ⇌ simvastatin-acyl-glucuronide [periplasm]

988. Glucuronate transport in via proton symport simvastatin-acyl-glucuronide, periplasmatic (SIMVGLUCt2pp)
   proton [periplasm] + simvastatin-acyl-glucuronide [periplasm] → proton [cytosol] + simvastatin-acyl-glucuronide [cytosol]

989. 2-Sulfamoylacetylphenol Glucuronide diffusion extracellular to periplasm (SMAP_GLCtex)
   2-Sulfamoylacetylphenol Glucuronide [extracellular space] ⇌ 2-Sulfamoylacetylphenol Glucuronide [periplasm]

990. Glucuronate transport in via proton symport 2-Sulfamoylacetylphenol Glucuronide, periplasmatic (SMAP_GLCt2pp)
   proton [periplasm] + 2-Sulfamoylacetylphenol Glucuronide [periplasm] → proton [cytosol] + 2-Sulfamoylacetylphenol Glucuronide [cytosol]

991. beta-glucuronidase reaction product export 2-Sulfamoylacetylphenol, periplasmatic (SMAPtepp)
   2-Sulfamoylacetylphenol [cytosol] → 2-Sulfamoylacetylphenol [periplasm]

992. 2-Sulfamoylacetylphenol diffusion extracellular to periplasm (SMAPtex)
   2-Sulfamoylacetylphenol [extracellular space] ⇌ 2-Sulfamoylacetylphenol [periplasm]

993. beta-glucuronidase reaction product export simvastatin dihydroxy acid form, periplasmatic (SMVACIDtepp)
   simvastatin dihydroxy acid form [cytosol] → simvastatin dihydroxy acid form [periplasm]

994. simvastatin dihydroxy acid form diffusion extracellular to periplasm (SMVACIDtex)
   simvastatin dihydroxy acid form [extracellular space] ⇌ simvastatin dihydroxy acid form [periplasm]

995. SN38 glucuronide diffusion extracellular to periplasm (SN38Gtex)
   SN38 glucuronide [extracellular space] ⇌ SN38 glucuronide [periplasm]

996. Glucuronate transport in via proton symport SN38 glucuronide, periplasmatic (SN38Gt2pp)
   proton [periplasm] + SN38 glucuronide [periplasm] → proton [cytosol] + SN38 glucuronide [cytosol]

997. beta-glucuronidase reaction product export SN-38 (active metabolite of irinotecan), periplasmatic (SN38tepp)
   SN-38 [cytosol] → SN-38 [periplasm]

998. SN-38 diffusion extracellular to periplasm (SN38tex)
   SN-38 [extracellular space] ⇌ SN-38 [periplasm]

999. sulfate diffusion extracellular to periplasm (SO4tex)
   sulfate [extracellular space] ⇌ sulfate [periplasm]

1000. sulfate transport in via proton symport, periplasmatic (SO4t2pp)
   proton [periplasm] + sulfate [periplasm] ⇌ proton [cytosol] + sulfate [cytosol]

1001. sulfate transport via ABC system, periplasmatic (SULabcpp), EC 3.6.3.25
   ATP [cytosol] + Water [cytosol] + sulfate [periplasm] → ADP [cytosol] + proton [cytosol] + hydrogenphosphate [cytosol] + sulfate [cytosol]

1002. Spermidine diffusion extracellular to periplasm (SPMDtex)
   Spermidine [extracellular space] ⇌ Spermidine [periplasm]

1003. spermidine transport via ABC system, periplasmatic (SPMDabcpp), EC 3.6.3.31
   ATP [cytosol] + Water [cytosol] + Spermidine [periplasm] → ADP [cytosol] + proton [cytosol] + hydrogenphosphate [cytosol] + Spermidine [cytosol]

1004. Sulfinpyrazone Glucuronide diffusion extracellular to periplasm (SPZ_GLCtex)
   Sulfinpyrazone Glucuronide [extracellular space] ⇌ Sulfinpyrazone Glucuronide [periplasm]

1005. Glucuronate transport in via proton symport Sulfinpyrazone Glucuronide, periplasmatic (SPZ_GLCt2pp)
   proton [periplasm] + Sulfinpyrazone Glucuronide [periplasm] → proton [cytosol] + Sulfinpyrazone Glucuronide [cytosol]

1006. Sulfinpyrazone Sulfone Glucuronide diffusion extracellular to periplasm (SPZ_SFN_GLCtex)
   Sulfinpyrazone Sulfone Glucuronide [extracellular space] ⇌ Sulfinpyrazone Sulfone Glucuronide [periplasm]

1007. Glucuronate transport in via proton symport Sulfinpyrazone Sulfone Glucuronide, periplasmatic (SPZ_SFN_GLCt2pp)
   proton [periplasm] + Sulfinpyrazone Sulfone Glucuronide [periplasm] → proton [cytosol] + Sulfinpyrazone Sulfone Glucuronide [cytosol]

1008. beta-glucuronidase reaction product export Sulfinpyrazone Sulfone, periplasmatic (SPZ_SFNtepp)
   Sulfinpyrazone Sulfone [cytosol] → Sulfinpyrazone Sulfone [periplasm]

1009. Sulfinpyrazone Sulfone diffusion extracellular to periplasm (SPZ_SFNtex)
   Sulfinpyrazone Sulfone [extracellular space] ⇌ Sulfinpyrazone Sulfone [periplasm]

1010. beta-glucuronidase reaction product export Sulfinpyrazone, periplasmatic (SPZtepp)
   Sulfinpyrazone [cytosol] → Sulfinpyrazone [periplasm]

1011. Sulfinpyrazone diffusion extracellular to periplasm (SPZtex)
   Sulfinpyrazone [extracellular space] ⇌ Sulfinpyrazone [periplasm]

1012. Sitagliptin M3 (Ether Glucuronide Conjugate Of A Hydroxylated Derivative) diffusion extracellular to periplasm (STG_M3tex)
   Sitagliptin M3 (Ether Glucuronide Conjugate Of A Hydroxylated Derivative) [extracellular space] ⇌ Sitagliptin M3 (Ether Glucuronide Conjugate Of A Hydroxylated Derivative) [periplasm]

1013. Glucuronate transport in via proton symport Sitagliptin M3 (Ether Glucuronide Conjugate Of A Hydroxylated Derivative), periplasm... <Preview truncated at 128 characters> (STG_M3t2pp)
   proton [periplasm] + Sitagliptin M3 (Ether Glucuronide Conjugate Of A Hydroxylated Derivative) [periplasm] → proton [cytosol] + Sitagliptin M3 (Ether Glucuronide Conjugate Of A Hydroxylated Derivative) [cytosol]

1014. Sitagliptin M4 (N-Carbomyl Glucuronide Conjugate) diffusion extracellular to periplasm (STG_M4tex)
   Sitagliptin M4 (N-Carbomyl Glucuronide Conjugate) [extracellular space] ⇌ Sitagliptin M4 (N-Carbomyl Glucuronide Conjugate) [periplasm]

1015. Glucuronate transport in via proton symport Sitagliptin M4 (N-Carbomyl Glucuronide Conjugate), periplasmatic (STG_M4t2pp)
   proton [periplasm] + Sitagliptin M4 (N-Carbomyl Glucuronide Conjugate) [periplasm] → proton [cytosol] + Sitagliptin M4 (N-Carbomyl Glucuronide Conjugate) [cytosol]

1016. beta-glucuronidase reaction product export Sitagliptin, periplasmatic (STGtepp)
   Sitagliptin [cytosol] → Sitagliptin [periplasm]

1017. Sitagliptin diffusion extracellular to periplasm (STGtex)
   Sitagliptin [extracellular space] ⇌ Sitagliptin [periplasm]

1018. Sucrose diffusion extracellular to periplasm (SUCRtex)
   Sucrose [extracellular space] ⇌ Sucrose [periplasm]

1019. sucrose transport via PEP:Pyr PTS, periplasmatic (SUCptspp)
   Phosphoenolpyruvate [cytosol] + Sucrose [periplasm] → Pyruvate [cytosol] + Sucrose 6-phosphate [cytosol]

1020. sulfoacetate diffusion extracellular to periplasm (SULFACtex)
   sulfoacetate [extracellular space] ⇌ sulfoacetate [periplasm]

1021. sulfoacetate transport via ABC system, periplasmatic (SULFACabcpp)
   ATP [cytosol] + Water [cytosol] + sulfoacetate [periplasm] → ADP [cytosol] + proton [cytosol] + hydrogenphosphate [cytosol] + sulfoacetate [cytosol]

1022. S-4-Hydroxywarfarin Glucuronate diffusion extracellular to periplasm (S_4OH_WARF_GLCtex)
   S-4-Hydroxywarfarin Glucuronate [extracellular space] ⇌ S-4-Hydroxywarfarin Glucuronate [periplasm]

1023. Glucuronate transport in via proton symport S-4-Hydroxywarfarin Glucuronate, periplasmatic (S_4OH_WARF_GLCt2pp)
   S-4-Hydroxywarfarin Glucuronate [periplasm] + proton [periplasm] → S-4-Hydroxywarfarin Glucuronate [cytosol] + proton [cytosol]

1024. beta-glucuronidase reaction product export S-4-Hydroxywarfarin, periplasmatic (S_4OH_WARFtepp)
   S-4-Hydroxywarfarin [cytosol] → S-4-Hydroxywarfarin [periplasm]

1025. S-4-Hydroxywarfarin diffusion extracellular to periplasm (S_4OH_WARFtex)
   S-4-Hydroxywarfarin [extracellular space] ⇌ S-4-Hydroxywarfarin [periplasm]

1026. S-6-Hydroxywarfarin Glucuronate diffusion extracellular to periplasm (S_6OH_WARF_GLCtex)
   S-6-Hydroxywarfarin Glucuronate [extracellular space] ⇌ S-6-Hydroxywarfarin Glucuronate [periplasm]

1027. Glucuronate transport in via proton symport S-6-Hydroxywarfarin Glucuronate, periplasmatic (S_6OH_WARF_GLCt2pp)
   S-6-Hydroxywarfarin Glucuronate [periplasm] + proton [periplasm] → S-6-Hydroxywarfarin Glucuronate [cytosol] + proton [cytosol]

1028. beta-glucuronidase reaction product export S-6-Hydroxywarfarin, periplasmatic (S_6OH_WARFtepp)
   S-6-Hydroxywarfarin [cytosol] → S-6-Hydroxywarfarin [periplasm]

1029. S-6-Hydroxywarfarin diffusion extracellular to periplasm (S_6OH_WARFtex)
   S-6-Hydroxywarfarin [extracellular space] ⇌ S-6-Hydroxywarfarin [periplasm]

1030. D-Tagaturonate diffusion extracellular to periplasm (TAGURtex)
   D-Tagaturonate [extracellular space] ⇌ D-Tagaturonate [periplasm]

1031. D-Tagaturonate transport via ABC system, periplasmatic (TAGURabcpp)
   ATP [cytosol] + Water [cytosol] + D-Tagaturonate [periplasm] → ADP [cytosol] + proton [cytosol] + hydrogenphosphate [cytosol] + D-Tagaturonate [cytosol]

1032. N-(2-Methyl-3-Chlorophenyl)-Anthranilic Acid diffusion extracellular to periplasm (TATtex)
   N-(2-Methyl-3-Chlorophenyl)-Anthranilic Acid [extracellular space] ⇌ N-(2-Methyl-3-Chlorophenyl)-Anthranilic Acid [periplasm]

1033. Glucuronate transport in via proton symport N-(2-Methyl-3-Chlorophenyl)-Anthranilic Acid, periplasmatic (TATt2pp)
   proton [periplasm] + N-(2-Methyl-3-Chlorophenyl)-Anthranilic Acid [periplasm] → proton [cytosol] + N-(2-Methyl-3-Chlorophenyl)-Anthranilic Acid [cytosol]

1034. Taurine diffusion extracellular to periplasm (TAURtex)
   Taurine [extracellular space] ⇌ Taurine [periplasm]

1035. taurine transport via ABC system, periplasmatic (TAURabcpp), EC 3.6.3.36
   ATP [cytosol] + Water [cytosol] + Taurine [periplasm] → ADP [cytosol] + proton [cytosol] + hydrogenphosphate [cytosol] + Taurine [cytosol]

1036. Troglitazone Glucuronide diffusion extracellular to periplasm (TGZ_GLCtex)
   Troglitazone Glucuronide [extracellular space] ⇌ Troglitazone Glucuronide [periplasm]

1037. Glucuronate transport in via proton symport Troglitazone Glucuronide, periplasmatic (TGZ_GLCt2pp)
   proton [periplasm] + Troglitazone Glucuronide [periplasm] → proton [cytosol] + Troglitazone Glucuronide [cytosol]

1038. beta-glucuronidase reaction product export Troglitazone, periplasmatic (TGZtepp)
   Troglitazone [cytosol] → Troglitazone [periplasm]

1039. Troglitazone diffusion extracellular to periplasm (TGZtex)
   Troglitazone [extracellular space] ⇌ Troglitazone [periplasm]

1040. Tetrahydrofolate secretion, periplasmatic (THFtepp)
   5,6,7,8-Tetrahydrofolate [cytosol] → 5,6,7,8-Tetrahydrofolate [periplasm]

1041. 5,6,7,8-Tetrahydrofolate diffusion extracellular to periplasm (THFtex)
   5,6,7,8-Tetrahydrofolate [extracellular space] ⇌ 5,6,7,8-Tetrahydrofolate [periplasm]

1042. Thiamin diffusion extracellular to periplasm (THMtex)
   Thiamin [extracellular space] ⇌ Thiamin [periplasm]

1043. thiamine transport via ABC system, periplasmatic (THMabcpp)
   ATP [cytosol] + Water [cytosol] + Thiamin [periplasm] → ADP [cytosol] + proton [cytosol] + hydrogenphosphate [cytosol] + Thiamin [cytosol]

1044. Thiamine export via diffusion, periplasmatic (THMtepp)
   Thiamin [cytosol] → Thiamin [periplasm]

1045. L-threonine diffusion extracellular to periplasm (THR_Ltex)
   L-threonine [extracellular space] ⇌ L-threonine [periplasm]

1046. L-threonine reversible transport via proton symport, periplasmatic (THRt2rpp)
   proton [periplasm] + L-threonine [periplasm] ⇌ proton [cytosol] + L-threonine [cytosol]

1047. beta-glucuronidase reaction product export thiomethyl-sulphoxide-conjugate-acetaminophen, periplasmatic (THSACMPtepp)
   thiomethyl-sulphoxide-conjugate-acetaminophen [cytosol] → thiomethyl-sulphoxide-conjugate-acetaminophen [periplasm]

1048. thiomethyl-sulphoxide-conjugate-acetaminophen diffusion extracellular to periplasm (THSACMPtex)
   thiomethyl-sulphoxide-conjugate-acetaminophen [extracellular space] ⇌ thiomethyl-sulphoxide-conjugate-acetaminophen [periplasm]

1049. Thymidine diffusion extracellular to periplasm (THYMDtex)
   Thymidine [extracellular space] ⇌ Thymidine [periplasm]

1050. Thymidine Transport in via Proton Symport Reversible, periplasmatic (THMDt2rpp)
   proton [periplasm] + Thymidine [periplasm] ⇌ proton [cytosol] + Thymidine [cytosol]

1051. Thymidine Transport in via Sodium Symport, periplasmatic (THMDt4pp)
   Sodium [periplasm] + Thymidine [periplasm] → Sodium [cytosol] + Thymidine [cytosol]

1052. beta-glucuronidase reaction product export Tolfenamic Acid 1A, periplasmatic (TLF_A_1Atepp)
   Tolfenamic Acid 1A [cytosol] → Tolfenamic Acid 1A [periplasm]

1053. Tolfenamic Acid 1A diffusion extracellular to periplasm (TLF_A_1Atex)
   Tolfenamic Acid 1A [extracellular space] ⇌ Tolfenamic Acid 1A [periplasm]

1054. beta-glucuronidase reaction product export Tolfenamic Acid 1B, periplasmatic (TLF_A_1Btepp)
   Tolfenamic Acid 1B [cytosol] → Tolfenamic Acid 1B [periplasm]

1055. Tolfenamic Acid 1B diffusion extracellular to periplasm (TLF_A_1Btex)
   Tolfenamic Acid 1B [extracellular space] ⇌ Tolfenamic Acid 1B [periplasm]

1056. beta-glucuronidase reaction product export Tolfenamic Acid 1X, periplasmatic (TLF_A_1Xtepp)
   Tolfenamic Acid 1X [cytosol] → Tolfenamic Acid 1X [periplasm]

1057. Tolfenamic Acid 1X diffusion extracellular to periplasm (TLF_A_1Xtex)
   Tolfenamic Acid 1X [extracellular space] ⇌ Tolfenamic Acid 1X [periplasm]

1058. beta-glucuronidase reaction product export Tolfenamic Acid 2A, periplasmatic (TLF_A_2Atepp)
   Tolfenamic Acid 2A [cytosol] → Tolfenamic Acid 2A [periplasm]

1059. Tolfenamic Acid 2A diffusion extracellular to periplasm (TLF_A_2Atex)
   Tolfenamic Acid 2A [extracellular space] ⇌ Tolfenamic Acid 2A [periplasm]

1060. beta-glucuronidase reaction product export Tolfenamic Acid 2, periplasmatic (TLF_A_2tepp)
   Tolfenamic Acid 2 [cytosol] → Tolfenamic Acid 2 [periplasm]

1061. Tolfenamic Acid 2 diffusion extracellular to periplasm (TLF_A_2tex)
   Tolfenamic Acid 2 [extracellular space] ⇌ Tolfenamic Acid 2 [periplasm]

1062. beta-glucuronidase reaction product export Tolfenamic Acid 3, periplasmatic (TLF_A_3tepp)
   Tolfenamic Acid 3 [cytosol] → Tolfenamic Acid 3 [periplasm]

1063. Tolfenamic Acid 3 diffusion extracellular to periplasm (TLF_A_3tex)
   Tolfenamic Acid 3 [extracellular space] ⇌ Tolfenamic Acid 3 [periplasm]

1064. beta-glucuronidase reaction product export Tolfenamic Acid 4, periplasmatic (TLF_A_4tepp)
   Tolfenamic Acid 4 [cytosol] → Tolfenamic Acid 4 [periplasm]

1065. Tolfenamic Acid 4 diffusion extracellular to periplasm (TLF_A_4tex)
   Tolfenamic Acid 4 [extracellular space] ⇌ Tolfenamic Acid 4 [periplasm]

1066. N-(2-Hydroxymethyl-3-Chlorophenyl)-Anthranilic Acid  diffusion extracellular to periplasm (TLF_A_M1tex)
   N-(2-Hydroxymethyl-3-Chlorophenyl)-Anthranilic Acid [extracellular space] ⇌ N-(2-Hydroxymethyl-3-Chlorophenyl)-Anthranilic Acid [periplasm]

1067. Glucuronate transport in via proton symport N-(2-Hydroxymethyl-3-Chlorophenyl)-Anthranilic Acid, periplasmatic (TLF_A_M1t2pp)
   proton [periplasm] + N-(2-Hydroxymethyl-3-Chlorophenyl)-Anthranilic Acid [periplasm] → proton [cytosol] + N-(2-Hydroxymethyl-3-Chlorophenyl)-Anthranilic Acid [cytosol]

1068. N-(2-Hydroxymethyl-3-Chloro-4-Hydroxyphenyl)-Anthranilic Acid  diffusion extracellular to periplasm (TLF_A_M2tex)
   N-(2-Hydroxymethyl-3-Chloro-4-Hydroxyphenyl)-Anthranilic Acid [extracellular space] ⇌ N-(2-Hydroxymethyl-3-Chloro-4-Hydroxyphenyl)-Anthranilic Acid [periplasm]

1069. Glucuronate transport in via proton symport N-(2-Hydroxymethyl-3-Chloro-4-Hydroxyphenyl)-Anthranilic Acid, periplasmatic (TLF_A_M2t2pp)
   proton [periplasm] + N-(2-Hydroxymethyl-3-Chloro-4-Hydroxyphenyl)-Anthranilic Acid [periplasm] → proton [cytosol] + N-(2-Hydroxymethyl-3-Chloro-4-Hydroxyphenyl)-Anthranilic Acid [cytosol]

1070. N-(2-Formyl-3-Chlorophenyl) Anthranilic Acid  diffusion extracellular to periplasm (TLF_A_M3tex)
   N-(2-Formyl-3-Chlorophenyl) Anthranilic Acid [extracellular space] ⇌ N-(2-Formyl-3-Chlorophenyl) Anthranilic Acid [periplasm]

1071. Glucuronate transport in via proton symport N-(2-Formyl-3-Chlorophenyl) Anthranilic Acid, periplasmatic (TLF_A_M3t2pp)
   proton [periplasm] + N-(2-Formyl-3-Chlorophenyl) Anthranilic Acid [periplasm] → proton [cytosol] + N-(2-Formyl-3-Chlorophenyl) Anthranilic Acid [cytosol]

1072. Tolfenamic Acid M4A diffusion extracellular to periplasm (TLF_A_M4Atex)
   Tolfenamic Acid M4A [extracellular space] ⇌ Tolfenamic Acid M4A [periplasm]

1073. Glucuronate transport in via proton symport Tolfenamic Acid M4A, periplasmatic (TLF_A_M4At2pp)
   proton [periplasm] + Tolfenamic Acid M4A [periplasm] → proton [cytosol] + Tolfenamic Acid M4A [cytosol]

1074. N-(2-Methyl-3- Chloro-4-Hydroxyphenyl)-Anthranilic Acid  diffusion extracellular to periplasm (TLF_A_M4tex)
   N-(2-Methyl-3- Chloro-4-Hydroxyphenyl)-Anthranilic Acid [extracellular space] ⇌ N-(2-Methyl-3- Chloro-4-Hydroxyphenyl)-Anthranilic Acid [periplasm]

1075. Glucuronate transport in via proton symport N-(2-Methyl-3- Chloro-4-Hydroxyphenyl)-Anthranilic Acid, periplasmatic (TLF_A_M4t2pp)
   proton [periplasm] + N-(2-Methyl-3- Chloro-4-Hydroxyphenyl)-Anthranilic Acid [periplasm] → proton [cytosol] + N-(2-Methyl-3- Chloro-4-Hydroxyphenyl)-Anthranilic Acid [cytosol]

1076. Tolfenamic Acid M5A diffusion extracellular to periplasm (TLF_A_M5Atex)
   Tolfenamic Acid M5A [extracellular space] ⇌ Tolfenamic Acid M5A [periplasm]

1077. Glucuronate transport in via proton symport Tolfenamic Acid M5A, periplasmatic (TLF_A_M5At2pp)
   proton [periplasm] + Tolfenamic Acid M5A [periplasm] → proton [cytosol] + Tolfenamic Acid M5A [cytosol]

1078. Tolfenamic Acid M5B diffusion extracellular to periplasm (TLF_A_M5Btex)
   Tolfenamic Acid M5B [extracellular space] ⇌ Tolfenamic Acid M5B [periplasm]

1079. Glucuronate transport in via proton symport Tolfenamic Acid M5B, periplasmatic (TLF_A_M5Bt2pp)
   proton [periplasm] + Tolfenamic Acid M5B [periplasm] → proton [cytosol] + Tolfenamic Acid M5B [cytosol]

1080. N-(2-Methyl-3-Chloro-5-Hydroxyphenyl)-Anthranilic Acid  diffusion extracellular to periplasm (TLF_A_M5tex)
   N-(2-Methyl-3-Chloro-5-Hydroxyphenyl)-Anthranilic Acid [extracellular space] ⇌ N-(2-Methyl-3-Chloro-5-Hydroxyphenyl)-Anthranilic Acid [periplasm]

1081. Glucuronate transport in via proton symport N-(2-Methyl-3-Chloro-5-Hydroxyphenyl)-Anthranilic Acid, periplasmatic (TLF_A_M5t2pp)
   proton [periplasm] + N-(2-Methyl-3-Chloro-5-Hydroxyphenyl)-Anthranilic Acid [periplasm] → proton [cytosol] + N-(2-Methyl-3-Chloro-5-Hydroxyphenyl)-Anthranilic Acid [cytosol]

1082. beta-glucuronidase reaction product export N-(2-Methyl-3-Chloro-5-Hydroxyphenyl)-Anthranilic Acid, periplasmatic (TLF_A_M5tepp)
   N-(2-Methyl-3-Chloro-5-Hydroxyphenyl)-Anthranilic Acid [cytosol] → N-(2-Methyl-3-Chloro-5-Hydroxyphenyl)-Anthranilic Acid [periplasm]

1083. N-(2-Carboxy-3-Chlorophenyl)-Anthranilic Acid  diffusion extracellular to periplasm (TLF_A_M6tex)
   N-(2-Carboxy-3-Chlorophenyl)-Anthranilic Acid [extracellular space] ⇌ N-(2-Carboxy-3-Chlorophenyl)-Anthranilic Acid [periplasm]

1084. Glucuronate transport in via proton symport N-(2-Carboxy-3-Chlorophenyl)-Anthranilic Acid, periplasmatic (TLF_A_M6t2pp)
   proton [periplasm] + N-(2-Carboxy-3-Chlorophenyl)-Anthranilic Acid [periplasm] → proton [cytosol] + N-(2-Carboxy-3-Chlorophenyl)-Anthranilic Acid [cytosol]

1085. N-(2-Methyl-3-Chloro-4-Metoxyphenyl)-Anthranilic Acid  diffusion extracellular to periplasm (TLF_A_M9tex)
   N-(2-Methyl-3-Chloro-4-Metoxyphenyl)-Anthranilic Acid [extracellular space] ⇌ N-(2-Methyl-3-Chloro-4-Metoxyphenyl)-Anthranilic Acid [periplasm]

1086. Glucuronate transport in via proton symport N-(2-Methyl-3-Chloro-4-Metoxyphenyl)-Anthranilic Acid, periplasmatic (TLF_A_M9t2pp)
   proton [periplasm] + N-(2-Methyl-3-Chloro-4-Metoxyphenyl)-Anthranilic Acid [periplasm] → proton [cytosol] + N-(2-Methyl-3-Chloro-4-Metoxyphenyl)-Anthranilic Acid [cytosol]

1087. beta-glucuronidase reaction product export Tolfenamic Acid, periplasmatic (TLF_Atepp)
   Tolfenamic Acid [cytosol] → Tolfenamic Acid [periplasm]

1088. Tolfenamic Acid diffusion extracellular to periplasm (TLF_Atex)
   Tolfenamic Acid [extracellular space] ⇌ Tolfenamic Acid [periplasm]

1089. Telmisartan Glucuronide diffusion extracellular to periplasm (TLMS_GLCtex)
   Telmisartan Glucuronide [extracellular space] ⇌ Telmisartan Glucuronide [periplasm]

1090. Glucuronate transport in via proton symport Telmisartan Glucuronide, periplasmatic (TLMS_GLCt2pp)
   proton [periplasm] + Telmisartan Glucuronide [periplasm] → proton [cytosol] + Telmisartan Glucuronide [cytosol]

1091. beta-glucuronidase reaction product export Telmisartan, periplasmatic (TLMStepp)
   Telmisartan [cytosol] → Telmisartan [periplasm]

1092. Telmisartan diffusion extracellular to periplasm (TLMStex)
   Telmisartan [extracellular space] ⇌ Telmisartan [periplasm]

1093. beta-glucuronidase reaction product export thiomethyl-conjugate-acetaminophen, periplasmatic (TMACMPtepp)
   thiomethyl-conjugate-acetaminophen [cytosol] → thiomethyl-conjugate-acetaminophen [periplasm]

1094. thiomethyl-conjugate-acetaminophen diffusion extracellular to periplasm (TMACMPtex)
   thiomethyl-conjugate-acetaminophen [extracellular space] ⇌ thiomethyl-conjugate-acetaminophen [periplasm]

1095. Trimethylamine N-oxide diffusion extracellular to periplasm (TMAOtex)
   Trimethylamine N-oxide [extracellular space] ⇌ Trimethylamine N-oxide [periplasm]

1096. trimethylamine diffusion extracellular to periplasm (TMAtex)
   trimethylamine [extracellular space] ⇌ trimethylamine [periplasm]

1097. Tolcapone N-Acetyl Amino Glucuronide diffusion extracellular to periplasm (TOLCP_AC_GLCtex)
   Tolcapone N-Acetyl Amino Glucuronide [extracellular space] ⇌ Tolcapone N-Acetyl Amino Glucuronide [periplasm]

1098. Glucuronate transport in via proton symport Tolcapone N-Acetyl Amino Glucuronide, periplasmatic (TOLCP_AC_GLCt2pp)
   proton [periplasm] + Tolcapone N-Acetyl Amino Glucuronide [periplasm] → proton [cytosol] + Tolcapone N-Acetyl Amino Glucuronide [cytosol]

1099. beta-glucuronidase reaction product export Tolcapone N-Acetyl Amino Metabolite, periplasmatic (TOLCP_ACtepp)
   Tolcapone N-Acetyl Amino Metabolite [cytosol] → Tolcapone N-Acetyl Amino Metabolite [periplasm]

1100. Tolcapone N-Acetyl Amino Metabolite diffusion extracellular to periplasm (TOLCP_ACtex)
   Tolcapone N-Acetyl Amino Metabolite [extracellular space] ⇌ Tolcapone N-Acetyl Amino Metabolite [periplasm]

1101. Tolcapone Amine Glucuronide diffusion extracellular to periplasm (TOLCP_AM_GLCtex)
   Tolcapone Amine Glucuronide [extracellular space] ⇌ Tolcapone Amine Glucuronide [periplasm]

1102. Glucuronate transport in via proton symport Tolcapone Amine Glucuronide, periplasmatic (TOLCP_AM_GLCt2pp)
   proton [periplasm] + Tolcapone Amine Glucuronide [periplasm] → proton [cytosol] + Tolcapone Amine Glucuronide [cytosol]

1103. beta-glucuronidase reaction product export Tolcapone Amine Derivative, periplasmatic (TOLCP_AMtepp)
   Tolcapone Amine Derivative [cytosol] → Tolcapone Amine Derivative [periplasm]

1104. Tolcapone Amine Derivative diffusion extracellular to periplasm (TOLCP_AMtex)
   Tolcapone Amine Derivative [extracellular space] ⇌ Tolcapone Amine Derivative [periplasm]

1105. Tolcapone 3-Beta-D-Glucuronide diffusion extracellular to periplasm (TOLCP_GLCtex)
   Tolcapone 3-Beta-D-Glucuronide [extracellular space] ⇌ Tolcapone 3-Beta-D-Glucuronide [periplasm]

1106. Glucuronate transport in via proton symport Tolcapone 3-Beta-D-Glucuronide, periplasmatic (TOLCP_GLCt2pp)
   proton [periplasm] + Tolcapone 3-Beta-D-Glucuronide [periplasm] → proton [cytosol] + Tolcapone 3-Beta-D-Glucuronide [cytosol]

1107. beta-glucuronidase reaction product export Tolcapone?Ñ?è, periplasmatic (TOLCPtepp)
   Tolcapone [cytosol] → Tolcapone [periplasm]

1108. Tolcapone?Ñ?è diffusion extracellular to periplasm (TOLCPtex)
   Tolcapone [extracellular space] ⇌ Tolcapone [periplasm]

1109. beta-glucuronidase reaction product export Tempol Hydroxylamine, periplasmatic (TPNOHtepp)
   Tempol Hydroxylamine [cytosol] → Tempol Hydroxylamine [periplasm]

1110. Tempol Hydroxylamine diffusion extracellular to periplasm (TPNOHtex)
   Tempol Hydroxylamine [extracellular space] ⇌ Tempol Hydroxylamine [periplasm]

1111. Tempol 1-O-Glucuronide And 4-O-Glucoside diffusion extracellular to periplasm (TPNO_1GLC_4Gtex)
   Tempol 1-O-Glucuronide And 4-O-Glucoside [extracellular space] ⇌ Tempol 1-O-Glucuronide And 4-O-Glucoside [periplasm]

1112. Glucuronate transport in via proton symport Tempol 1-O-Glucuronide And 4-O-Glucoside, periplasmatic (TPNO_1GLC_4Gt2pp)
   proton [periplasm] + Tempol 1-O-Glucuronide And 4-O-Glucoside [periplasm] → proton [cytosol] + Tempol 1-O-Glucuronide And 4-O-Glucoside [cytosol]

1113. Tempol 4-O-Glucuronide diffusion extracellular to periplasm (TPNO_4GLCtex)
   Tempol 4-O-Glucuronide [extracellular space] ⇌ Tempol 4-O-Glucuronide [periplasm]

1114. Glucuronate transport in via proton symport Tempol 4-O-Glucuronide, periplasmatic (TPNO_4GLCt2pp)
   proton [periplasm] + Tempol 4-O-Glucuronide [periplasm] → proton [cytosol] + Tempol 4-O-Glucuronide [cytosol]

1115. beta-glucuronidase reaction product export Tempol 4-O-Glucoside, periplasmatic (TPNO_4Gtepp)
   Tempol 4-O-Glucoside [cytosol] → Tempol 4-O-Glucoside [periplasm]

1116. Tempol 4-O-Glucoside diffusion extracellular to periplasm (TPNO_4Gtex)
   Tempol 4-O-Glucoside [extracellular space] ⇌ Tempol 4-O-Glucoside [periplasm]

1117. Trehalose diffusion extracellular to periplasm (TREtex)
   Trehalose [extracellular space] ⇌ Trehalose [periplasm]

1118. trehalose transport via PEP:Pyr PTS, periplasmatic (TREptspp), EC 2.7.1.69
   Phosphoenolpyruvate [cytosol] + Trehalose [periplasm] → Pyruvate [cytosol] + alpha,alpha-Trehalose 6-phosphate [cytosol]

1119. L-tryptophan diffusion extracellular to periplasm (TRP_Ltex)
   L-tryptophan [extracellular space] ⇌ L-tryptophan [periplasm]

1120. L-tryptophan reversible transport via proton symport, periplasmatic (TRPt2rpp)
   proton [periplasm] + L-tryptophan [periplasm] ⇌ proton [cytosol] + L-tryptophan [cytosol]

1121. thiomethyl-sulphoxide-acetaminophen-glucuronide diffusion extracellular to periplasm (TSACMGLUCtex)
   thiomethyl-sulphoxide-acetaminophen-glucuronide [extracellular space] ⇌ thiomethyl-sulphoxide-acetaminophen-glucuronide [periplasm]

1122. Glucuronate transport in via proton symport thiomethyl-sulphoxide-acetaminophen-glucuronide, periplasmatic (TSACMGLUCt2pp)
   proton [periplasm] + thiomethyl-sulphoxide-acetaminophen-glucuronide [periplasm] → proton [cytosol] + thiomethyl-sulphoxide-acetaminophen-glucuronide [cytosol]

1123. thiosulfate(2-) diffusion extracellular to periplasm (TSULtex)
   thiosulfate(2-) [extracellular space] ⇌ thiosulfate(2-) [periplasm]

1124. thiosulfate transport via ABC system, periplasmatic (TSULabcpp), EC 3.6.3.25
   ATP [cytosol] + Water [cytosol] + thiosulfate(2-) [periplasm] → ADP [cytosol] + proton [cytosol] + hydrogenphosphate [cytosol] + thiosulfate(2-) [cytosol]

1125. tetradecanoate (n-C14:0) diffusion extracellular to periplasm (TTDCAtex)
   tetradecanoate (n-C14:0) [extracellular space] ⇌ tetradecanoate (n-C14:0) [periplasm]

1126. Tetradecanoate transport via proton symport, periplasmatic (TTDCAt2pp)
   proton [periplasm] + tetradecanoate (n-C14:0) [periplasm] → proton [cytosol] + tetradecanoate (n-C14:0) [cytosol]

1127. L-tyrosine diffusion extracellular to periplasm (TYR_Ltex)
   L-tyrosine [extracellular space] ⇌ L-tyrosine [periplasm]

1128. L-tyrosine reversible transport via proton symport, periplasmatic (TYRt2rpp)
   proton [periplasm] + L-tyrosine [periplasm] ⇌ proton [cytosol] + L-tyrosine [cytosol]

1129. uracil diffusion extracellular to periplasm (URAtex)
   uracil [extracellular space] ⇌ uracil [periplasm]

1130. uracil transport in via proton symport, periplasmatic (URAt2pp)
   proton [periplasm] + uracil [periplasm] → proton [cytosol] + uracil [cytosol]

1131. Uridine diffusion extracellular to periplasm (URItex)
   Uridine [extracellular space] ⇌ Uridine [periplasm]

1132. Uridine Transport in via Proton Symport Reversible, periplasmatic (URIt2rpp)
   proton [periplasm] + Uridine [periplasm] ⇌ proton [cytosol] + Uridine [cytosol]

1133. Uridine Transport in via Sodium Symport, periplasmatic (URIt4pp)
   Sodium [periplasm] + Uridine [periplasm] → Sodium [cytosol] + Uridine [cytosol]

1134. L-valine diffusion extracellular to periplasm (VAL_Ltex)
   L-valine [extracellular space] ⇌ L-valine [periplasm]

1135. L-valine transport via ABC system, periplasmatic (VALabcpp)
   ATP [cytosol] + Water [cytosol] + L-valine [periplasm] → ADP [cytosol] + proton [cytosol] + hydrogenphosphate [cytosol] + L-valine [cytosol]

1136. L-valine reversible transport via proton symport, periplasmatic (VALt2rpp)
   proton [periplasm] + L-valine [periplasm] ⇌ proton [cytosol] + L-valine [cytosol]

1137. Xanthine diffusion extracellular to periplasm (XANtex)
   Xanthine [extracellular space] ⇌ Xanthine [periplasm]

1138. xanthine transport in via proton symport, periplasmatic (XANt2pp)
   proton [periplasm] + Xanthine [periplasm] → proton [cytosol] + Xanthine [cytosol]

1139. aldehydo-D-xylose diffusion extracellular to periplasm (XYL_Dtex)
   aldehydo-D-xylose [extracellular space] ⇌ aldehydo-D-xylose [periplasm]

1140. D-xylose transport via ABC system, periplasmatic (XYLabcpp)
   ATP [cytosol] + Water [cytosol] + aldehydo-D-xylose [periplasm] → ADP [cytosol] + proton [cytosol] + hydrogenphosphate [cytosol] + aldehydo-D-xylose [cytosol]

1141. D-Xylose Reversible Transport, periplasmatic (XYLtpp)
   aldehydo-D-xylose [periplasm] ⇌ aldehydo-D-xylose [cytosol]

1142. Zinc diffusion extracellular to periplasm (ZN2tex)
   Zinc [extracellular space] ⇌ Zinc [periplasm]

1143. zinc transport via ABC system, periplasmatic (ZNabcpp), EC 3.6.3.5
   ATP [cytosol] + Water [cytosol] + Zinc [periplasm] → ADP [cytosol] + proton [cytosol] + hydrogenphosphate [cytosol] + Zinc [cytosol]